Metabolic pathways - Enterobacter soli (part 10 of 10)
KEGG pathway eas01100
Organism: Enterobacter soli (Prokaryotes > Bacteria > Enterobacteria > Enterobacter)
Genes are placed on KEGG's reference pathway by orthology. The organism may not use every step.

[Further reactions]
* 2-Deoxy-D-ribose 5-phosphate <=> D-Glyceraldehyde 3-phosphate. 2-Deoxy-D-ribose 5-phosphate <=> D-Glyceraldehyde 3-phosphate + Acetaldehyde (R01066, EC 4.1.2.4). Catalysed by deoxyribose-phosphate aldolase: Entas_0587.
* 2-Deoxy-D-ribose 5-phosphate <=> Deoxyribose. 2-Deoxy-D-ribose 5-phosphate + ADP <=> Deoxyribose + ATP (R02750, EC 2.7.1.15). Catalysed by ribokinase: Entas_4419.
* 3-Oxoacyl-[acyl-carrier protein] <=> (3R)-3-Hydroxyacyl-[acyl-carrier protein]. (3R)-3-Hydroxyacyl-[acyl-carrier protein] + NADP+ <=> 3-Oxoacyl-[acyl-carrier protein] + NADPH + H+ (R02767, EC 1.1.1.100). Catalysed by 3-oxoacyl-[acyl-carrier protein] reductase: Entas_1103, Entas_1333, Entas_1626, Entas_2477.
* (3R)-3-Hydroxyacyl-[acyl-carrier protein] <=> trans-2,3-Dehydroacyl-[acyl-carrier protein]. (3R)-3-Hydroxyacyl-[acyl-carrier protein] <=> trans-2,3-Dehydroacyl-[acyl-carrier protein] + H2O (R10208, EC 4.2.1.59). Catalysed by 3-hydroxyacyl-[acyl-carrier protein] dehydratase / trans-2-decenoyl-[acyl-carrier protein] isomerase: Entas_1459; 3-hydroxyacyl-[acyl-carrier-protein] dehydratase: Entas_0777.
* UDP-N-acetylmuramoyl-L-alanine <=> UDP-N-acetylmuramoyl-L-alanyl-D-glutamate. ATP + UDP-N-acetylmuramoyl-L-alanine + D-Glutamate <=> ADP + Orthophosphate + UDP-N-acetylmuramoyl-L-alanyl-D-glutamate (R02783, EC 6.3.2.9). Catalysed by UDP-N-acetylmuramoylalanine--D-glutamate ligase: Entas_0688.
* UDP-N-acetylmuramoyl-L-alanyl-gamma-D-glutamyl-L-lysine <=> UDPMurNAc(oyl-L-Ala-D-gamma-Glu-L-Lys-D-Ala-D-Ala). ATP + UDP-N-acetylmuramoyl-L-alanyl-gamma-D-glutamyl-L-lysine + D-Alanyl-D-alanine <=> ADP + Orthophosphate + UDPMurNAc(oyl-L-Ala-D-gamma-Glu-L-Lys-D-Ala-D-Ala) (R04573, EC 6.3.2.10). Catalysed by UDP-N-acetylmuramoyl-tripeptide--D-alanyl-D-alanine ligase: Entas_0686.
* UDPMurNAc(oyl-L-Ala-D-gamma-Glu-L-Lys-D-Ala-D-Ala) <=> MurAc(oyl-L-Ala-D-gamma-Glu-L-Lys-D-Ala-D-Ala)-diphospho-undecaprenol. UDPMurNAc(oyl-L-Ala-D-gamma-Glu-L-Lys-D-Ala-D-Ala) + di-trans,poly-cis-Undecaprenyl phosphate <=> UMP + MurAc(oyl-L-Ala-D-gamma-Glu-L-Lys-D-Ala-D-Ala)-diphospho-undecaprenol (R05629, EC 2.7.8.13). Catalysed by phospho-N-acetylmuramoyl-pentapeptide-transferase: Entas_0687.
* MurAc(oyl-L-Ala-D-gamma-Glu-L-Lys-D-Ala-D-Ala)-diphospho-undecaprenol <=> Undecaprenyl-diphospho-N-acetylmuramoyl-(N-acetylglucosamine)-L-alanyl-gamma-D-glutamyl-L-lysyl-D-alanyl-D-alanine. MurAc(oyl-L-Ala-D-gamma-Glu-L-Lys-D-Ala-D-Ala)-diphospho-undecaprenol + UDP-N-acetyl-alpha-D-glucosamine <=> Undecaprenyl-diphospho-N-acetylmuramoyl-(N-acetylglucosamine)-L-alanyl-gamma-D-glutamyl-L-lysyl-D-alanyl-D-alanine + UDP (R05662, EC 2.4.1.227). Catalysed by UDP-N-acetylglucosamine--N-acetylmuramyl-(pentapeptide) pyrophosphoryl-undecaprenol N-acetylglucosamine transferase: Entas_0690.
* XTP <=> Xanthosine 5'-phosphate. XTP + H2O <=> Xanthosine 5'-phosphate + Diphosphate (R02720, EC 3.6.1.66). Catalysed by XTP/dITP diphosphohydrolase: Entas_3625.
* Pantetheine <=> Pantetheine 4'-phosphate. ATP + Pantetheine <=> ADP + Pantetheine 4'-phosphate (R02971, EC 2.7.1.33). Catalysed by type I pantothenate kinase: Entas_0211.
* 3-Mercaptolactate <=> Mercaptopyruvate. 3-Mercaptolactate + NAD+ <=> Mercaptopyruvate + NADH + H+ (R03104, EC 1.1.1.27). Catalysed by L-lactate dehydrogenase: Entas_2149.
* UDP-N-acetylmuramoyl-L-alanine <=> UDP-N-acetylmuramate. ATP + UDP-N-acetylmuramate + L-Alanine <=> ADP + Orthophosphate + UDP-N-acetylmuramoyl-L-alanine (R03193, EC 6.3.2.8). Catalysed by UDP-N-acetylmuramate--alanine ligase: Entas_0691.
* O-Acetyl-L-homoserine <=> L-Cystathionine. O-Acetyl-L-homoserine + L-Cysteine <=> L-Cystathionine + Acetate (R03217, EC 2.5.1.48). Catalysed by cystathionine gamma-synthase: Entas_4330.
* 4-Trimethylammoniobutanal <=> 4-Trimethylammoniobutanoate. 4-Trimethylammoniobutanal + NAD+ + H2O <=> 4-Trimethylammoniobutanoate + NADH + H+ (R03283, EC 1.2.1.3). Catalysed by aldehyde dehydrogenase (NAD+): Entas_0509.
* 3-Hydroxyphenylacetate <=> 3,4-Dihydroxyphenylacetate. 3-Hydroxyphenylacetate + Oxygen + NADH + H+ <=> 3,4-Dihydroxyphenylacetate + NAD+ + H2O (R03299, EC 1.14.14.9). Catalysed by 4-hydroxyphenylacetate 3-monooxygenase: Entas_0528; flavin reductase (NADH): Entas_0527.
* Pseudouridine <=> Pseudouridine 5'-phosphate. ATP + Pseudouridine <=> ADP + Pseudouridine 5'-phosphate (R03315, EC 2.7.1.83). Catalysed by pseudouridine kinase: Entas_2931.
* 2-Carboxy-2,5-dihydro-5-oxofuran-2-acetate <=> 2-Oxo-2,3-dihydrofuran-5-acetate. 2-Carboxy-2,5-dihydro-5-oxofuran-2-acetate <=> 2-Oxo-2,3-dihydrofuran-5-acetate + CO2 (R03470, EC 4.1.1.44). Catalysed by 4-carboxymuconolactone decarboxylase: Entas_2453.
* 2',3'-Cyclic AMP <=> 3'-AMP. 2',3'-Cyclic AMP + H2O <=> 3'-AMP (R03537, EC 3.1.4.16). Catalysed by 2',3'-cyclic-nucleotide 2'-phosphodiesterase / 3'-nucleotidase: Entas_0429.
* 3'-AMP <=> Adenosine. 3'-AMP + H2O <=> Adenosine + Orthophosphate (R01562, EC 3.1.3.6). Catalysed by 2',3'-cyclic-nucleotide 2'-phosphodiesterase / 3'-nucleotidase: Entas_0429; 5'/3'-nucleotidase: Entas_3463.
* 2',3'-Cyclic UMP <=> 3'-UMP. 2',3'-Cyclic UMP + H2O <=> 3'-UMP (R03538, EC 3.1.4.16). Catalysed by 2',3'-cyclic-nucleotide 2'-phosphodiesterase / 3'-nucleotidase: Entas_0429.
* 3'-UMP <=> Uridine. 3'-UMP + H2O <=> Uridine + Orthophosphate (R01877, EC 3.1.3.6). Catalysed by 2',3'-cyclic-nucleotide 2'-phosphodiesterase / 3'-nucleotidase: Entas_0429; 5'/3'-nucleotidase: Entas_3463.
* Carbamate <=> Carbamoyl phosphate. ATP + Carbamate <=> ADP + Carbamoyl phosphate (R01395, EC 2.7.2.2, 6.3.5.5). Catalysed by carbamate kinase: Entas_0475, Entas_3371; carbamoyl-phosphate synthase large subunit: Entas_0640; carbamoyl-phosphate synthase small subunit: Entas_0639.
* D-Allose <=> D-Allose 6-phosphate. ATP + D-Allose <=> ADP + D-Allose 6-phosphate (R03576, EC 2.7.1.55). Catalysed by allose kinase: Entas_0325.
* D-Allose 6-phosphate <=> D-Allulose 6-phosphate (R09030, EC 5.3.1.6). Catalysed by ribose 5-phosphate isomerase B: Entas_0331.
* D-Allulose 6-phosphate <=> D-Fructose 6-phosphate (R09031, EC 5.1.3.-). Catalysed by D-allulose-6-phosphate 3-epimerase: Entas_0326.
* L-Selenocysteine <=> L-Alanine + Hydrogen selenide. L-Selenocysteine + Reduced acceptor <=> Hydrogen selenide + L-Alanine + Acceptor (R03599, EC 4.4.1.16). Catalysed by cysteine desulfurase / selenocysteine lyase: Entas_1782.
* Hydrogen selenide <=> Selenophosphoric acid. ATP + Hydrogen selenide + H2O <=> AMP + Selenophosphoric acid + Orthophosphate (R03595, EC 2.7.9.3). Catalysed by selenide, water dikinase: Entas_1700.
* Selenophosphoric acid <=> L-Selenocysteinyl-tRNA(Sec). L-Seryl-tRNA(Sec) + Selenophosphoric acid <=> L-Selenocysteinyl-tRNA(Sec) + Orthophosphate (R08219, EC 2.9.1.1). Catalysed by L-seryl-tRNA(Ser) seleniumtransferase: Entas_0149, Entas_0457.
* Linoleate <=> Phosphatidylcholine. Phosphatidylcholine + H2O <=> 1-Acyl-sn-glycero-3-phosphocholine + Linoleate (R07064, EC 3.1.1.4). Catalysed by phospholipase A1/A2: Entas_4258.
* Glutaminyl-tRNA <=> L-Glutamine. ATP + L-Glutamine + tRNA(Gln) <=> AMP + Diphosphate + Glutaminyl-tRNA (R03652, EC 6.1.1.18). Catalysed by glutaminyl-tRNA synthetase: Entas_1175.
* Aminoacetone <=> Methylglyoxal. Aminoacetone + H2O + Oxygen <=> Methylglyoxal + Ammonia + Hydrogen peroxide (R02529, EC 1.4.3.21). Catalysed by primary-amine oxidase: Entas_2024.
* Phylloquinone <=> Phylloquinol. Phylloquinone + NADH + H+ <=> Phylloquinol + NAD+ (R03816, EC 1.6.5.2). Catalysed by NAD(P)H dehydrogenase (quinone): Entas_1541, Entas_3533; NAD(P)H dehydrogenase (quinone): Entas_0427.
* 2',3'-Cyclic CMP <=> 3'-CMP. 2',3'-Cyclic CMP + H2O <=> 3'-CMP (R03929, EC 3.1.4.16). Catalysed by 2',3'-cyclic-nucleotide 2'-phosphodiesterase / 3'-nucleotidase: Entas_0429.
* 3'-CMP <=> Cytidine. 3'-CMP + H2O <=> Cytidine + Orthophosphate (R02370, EC 3.1.3.6). Catalysed by 2',3'-cyclic-nucleotide 2'-phosphodiesterase / 3'-nucleotidase: Entas_0429; 5'/3'-nucleotidase: Entas_3463.
* 3-Hydroxyisovaleryl-CoA <=> 3-Methylcrotonyl-CoA. 3-Hydroxyisovaleryl-CoA <=> 3-Methylcrotonyl-CoA + H2O (R04137, EC 4.2.1.17). Catalysed by enoyl-CoA hydratase: Entas_2031; 3-hydroxyacyl-CoA dehydrogenase / enoyl-CoA hydratase / 3-hydroxybutyryl-CoA epimerase: Entas_3054; 3-hydroxyacyl-CoA dehydrogenase / enoyl-CoA hydratase / 3-hydroxybutyryl-CoA epimerase / enoyl-CoA isomerase: Entas_4232.
* 2-Aminoethylphosphonate <=> Phosphonoacetaldehyde. 2-Aminoethylphosphonate + Pyruvate <=> Phosphonoacetaldehyde + L-Alanine (R04152, EC 2.6.1.37). Catalysed by 2-aminoethylphosphonate-pyruvate transaminase: Entas_0045.
* Globoside <=> alpha-D-Galactosyl-(1->4)-beta-D-galactosyl-(1->4)-beta-D-glucosyl-(1<->1)-ceramide. alpha-D-Galactosyl-(1->4)-beta-D-galactosyl-(1->4)-beta-D-glucosyl-(1<->1)-ceramide + N-Acetyl-D-galactosamine <=> Globoside + H2O (R04184, EC 3.2.1.52). Catalysed by hexosaminidase: Entas_0468.
* alpha-D-Galactosyl-(1->4)-beta-D-galactosyl-(1->4)-beta-D-glucosyl-(1<->1)-ceramide <=> Lactosylceramide. alpha-D-Galactosyl-(1->4)-beta-D-galactosyl-(1->4)-beta-D-glucosyl-(1<->1)-ceramide + H2O <=> D-Galactose + Lactosylceramide (R03618, EC 3.2.1.22). Catalysed by alpha-galactosidase: Entas_4372.
* (2S,3S)-3-Hydroxy-2-methylbutanoyl-CoA <=> 2-Methylacetoacetyl-CoA. (2S,3S)-3-Hydroxy-2-methylbutanoyl-CoA + NAD+ <=> 2-Methylacetoacetyl-CoA + NADH + H+ (R04203, EC 1.1.1.35). Catalysed by 3-hydroxyacyl-CoA dehydrogenase / enoyl-CoA hydratase / 3-hydroxybutyryl-CoA epimerase: Entas_3054; 3-hydroxyacyl-CoA dehydrogenase / enoyl-CoA hydratase / 3-hydroxybutyryl-CoA epimerase / enoyl-CoA isomerase: Entas_4232.
* (2S,3S)-3-Hydroxy-2-methylbutanoyl-CoA <=> 2-Methylbut-2-enoyl-CoA. (2S,3S)-3-Hydroxy-2-methylbutanoyl-CoA <=> 2-Methylbut-2-enoyl-CoA + H2O (R04204, EC 4.2.1.17). Catalysed by enoyl-CoA hydratase: Entas_2031; 3-hydroxyacyl-CoA dehydrogenase / enoyl-CoA hydratase / 3-hydroxybutyryl-CoA epimerase: Entas_3054; 3-hydroxyacyl-CoA dehydrogenase / enoyl-CoA hydratase / 3-hydroxybutyryl-CoA epimerase / enoyl-CoA isomerase: Entas_4232.
* N-Acetyl-D-galactosaminyl-(N-acetylneuraminyl)-D-galactosyl-D-glucosylceramide <=> GM3. N-Acetyl-D-galactosaminyl-(N-acetylneuraminyl)-D-galactosyl-D-glucosylceramide + H2O <=> GM3 + N-Acetyl-D-galactosamine (R04586, EC 3.2.1.52). Catalysed by hexosaminidase: Entas_0468.
* 5-Hydroxyindoleacetaldehyde <=> 5-Hydroxyindoleacetate. 5-Hydroxyindoleacetaldehyde + NAD+ + H2O <=> 5-Hydroxyindoleacetate + H+ + NADH (R04903, EC 1.2.1.3). Catalysed by aldehyde dehydrogenase (NAD+): Entas_0509.
* Se-Methyl-L-selenocysteine <=> Methaneselenol. Se-Methyl-L-selenocysteine + H2O <=> Pyruvate + Ammonia + Methaneselenol (R09366, EC 4.4.1.1). Catalysed by cystathionine gamma-lyase: Entas_1788.
* L-Selenocysteine <=> L-Selenocystathionine. O-Phosphorylhomoserine + L-Selenocysteine <=> L-Selenocystathionine + Orthophosphate (R04944, EC 2.5.1.48). Catalysed by cystathionine gamma-synthase: Entas_4330.
* L-Selenocystathionine <=> Selenohomocysteine. L-Selenocystathionine + H2O <=> Selenohomocysteine + Ammonia + Pyruvate (R04941, EC 4.4.1.13). Catalysed by cysteine-S-conjugate beta-lyase: Entas_3683; cysteine-S-conjugate beta-lyase: Entas_1848, Entas_3811.
* Selenohomocysteine <=> L-Selenomethionine. Selenohomocysteine + 5-Methyltetrahydropteroyltri-L-glutamate <=> L-Selenomethionine + Tetrahydropteroyltri-L-glutamate (R09365, EC 2.1.1.13, 2.1.1.14). Catalysed by 5-methyltetrahydrofolate--homocysteine methyltransferase: Entas_0244; 5-methyltetrahydropteroyltriglutamate--homocysteine methyltransferase: Entas_1076, Entas_4250.
* L-Selenomethionine <=> Methaneselenol. L-Selenomethionine + H2O <=> Methaneselenol + Ammonia + 2-Oxobutanoate (R04770, EC 4.4.1.1). Catalysed by cystathionine gamma-lyase: Entas_1788.
* L-Selenomethionine <=> Selenomethionyl-tRNA(Met). ATP + L-Selenomethionine + tRNA(Met) <=> AMP + Diphosphate + Selenomethionyl-tRNA(Met) (R04773, EC 6.1.1.10). Catalysed by methionyl-tRNA synthetase: Entas_2881.
* L-Selenocysteine <=> L-Selenocystathionine. O-Succinyl-L-homoserine + L-Selenocysteine <=> L-Selenocystathionine + Succinate (R04946, EC 2.5.1.48). Catalysed by cystathionine gamma-synthase: Entas_4330.
* GA2 <=> Lactosylceramide. GA2 + H2O <=> Lactosylceramide + N-Acetyl-D-galactosamine (R03492, EC 3.2.1.52). Catalysed by hexosaminidase: Entas_0468.
* 2',3'-Cyclic GMP <=> Guanosine 3'-phosphate. 2',3'-Cyclic GMP + H2O <=> Guanosine 3'-phosphate (R05135, EC 3.1.4.16). Catalysed by 2',3'-cyclic-nucleotide 2'-phosphodiesterase / 3'-nucleotidase: Entas_0429.
* Guanosine 3'-phosphate <=> Guanosine. Guanosine 3'-phosphate + H2O <=> Guanosine + Orthophosphate (R02148, EC 3.1.3.6). Catalysed by 2',3'-cyclic-nucleotide 2'-phosphodiesterase / 3'-nucleotidase: Entas_0429; 5'/3'-nucleotidase: Entas_3463.
* trans-3-Chloroacrylic acid <=> trans-3-Chloroallyl aldehyde. trans-3-Chloroallyl aldehyde + H2O <=> trans-3-Chloroacrylic acid + 2 H+ (R05237, EC 1.2.1.3). Catalysed by aldehyde dehydrogenase (NAD+): Entas_0509.
* trans-3-Chloroallyl aldehyde <=> trans-3-Chloro-2-propene-1-ol. trans-3-Chloro-2-propene-1-ol + NAD+ <=> trans-3-Chloroallyl aldehyde + NADH + H+ (R05233, EC 1.1.1.1). Catalysed by alcohol dehydrogenase: Entas_4369; S-(hydroxymethyl)glutathione dehydrogenase / alcohol dehydrogenase: Entas_2094; acetaldehyde dehydrogenase / alcohol dehydrogenase: Entas_2409; alcohol dehydrogenase, propanol-preferring: Entas_2206; alcohol dehydrogenase: Entas_4369, Entas_0151.
* cis-3-Chloroacrylic acid <=> cis-3-Chloroallyl aldehyde. cis-3-Chloroallyl aldehyde + H2O <=> cis-3-Chloroacrylic acid + 2 H+ (R05238, EC 1.2.1.3). Catalysed by aldehyde dehydrogenase (NAD+): Entas_0509.
* cis-3-Chloroallyl aldehyde <=> cis-3-Chloro-2-propene-1-ol. cis-3-Chloro-2-propene-1-ol + NAD+ <=> cis-3-Chloroallyl aldehyde + NADH + H+ (R05234, EC 1.1.1.1). Catalysed by alcohol dehydrogenase: Entas_4369; S-(hydroxymethyl)glutathione dehydrogenase / alcohol dehydrogenase: Entas_2094; acetaldehyde dehydrogenase / alcohol dehydrogenase: Entas_2409; alcohol dehydrogenase, propanol-preferring: Entas_2206; alcohol dehydrogenase: Entas_4369, Entas_0151.
* Chloroacetic acid <=> Chloroacetaldehyde. Chloroacetaldehyde + NAD+ + H2O <=> Chloroacetic acid + NADH + H+ (R05286, EC 1.2.1.3). Catalysed by aldehyde dehydrogenase (NAD+): Entas_0509.
* cis-2-Chloro-4-carboxymethylenebut-2-en-1,4-olide <=> 2-Chloromaleylacetate. cis-2-Chloro-4-carboxymethylenebut-2-en-1,4-olide + H2O <=> 2-Chloromaleylacetate (R05511, EC 3.1.1.45). Catalysed by carboxymethylenebutenolidase: Entas_3673, Entas_4246.
* D-Galactarate <=> 5-Dehydro-4-deoxy-D-glucarate. D-Galactarate <=> 5-Dehydro-4-deoxy-D-glucarate + H2O (R05608, EC 4.2.1.42). Catalysed by galactarate dehydratase: Entas_3800.
* Reduced riboflavin <=> Riboflavin. Reduced riboflavin + NADP+ <=> Riboflavin + NADPH + H+ (R05707, EC 1.5.1.41). Catalysed by NAD(P)H-flavin reductase: Entas_4234.
* D-Sorbitol <=> Sorbitol 6-phosphate. Protein N(pi)-phospho-L-histidine + D-Sorbitol <=> Protein histidine + Sorbitol 6-phosphate (R05820, EC 2.7.1.198). Catalysed by glucitol/sorbitol PTS system EIIA component: Entas_3414; glucitol/sorbitol PTS system EIIB component: Entas_3413; glucitol/sorbitol PTS system EIIC component: Entas_3412.
* Sorbitol 6-phosphate <=> D-Fructose 6-phosphate. Sorbitol 6-phosphate + NAD+ <=> D-Fructose 6-phosphate + NADH + H+ (R07133, EC 1.1.1.140). Catalysed by sorbitol-6-phosphate 2-dehydrogenase: Entas_3415.
* L-Allothreonine <=> Glycine. L-Allothreonine <=> Glycine + Acetaldehyde (R06171, EC 4.1.2.48). Catalysed by threonine aldolase: Entas_1380.
* 1-(1-Alkenyl)-sn-glycero-3-phosphoethanolamine <=> O-1-Alk-1-enyl-2-acyl-sn-glycero-3-phosphoethanolamine. O-1-Alk-1-enyl-2-acyl-sn-glycero-3-phosphoethanolamine + H2O <=> 1-(1-Alkenyl)-sn-glycero-3-phosphoethanolamine + Carboxylate (R07379, EC 3.1.1.4). Catalysed by phospholipase A1/A2: Entas_4258.
* (R)-Lipoate <=> Lipoyl-AMP. ATP + (R)-Lipoate <=> Diphosphate + Lipoyl-AMP (R07770, EC 6.3.1.20). Catalysed by lipoate---protein ligase: Entas_0591.
* 4-Fluorocatechol <=> 3-Fluoro-cis,cis-muconate. 4-Fluorocatechol + Oxygen <=> 3-Fluoro-cis,cis-muconate (R08115, EC 1.13.11.1). Catalysed by catechol 1,2-dioxygenase: Entas_2468.
* 3-Fluoro-cis,cis-muconate <=> 4-Fluoromuconolactone (R08116, EC 5.5.1.1). Catalysed by muconate cycloisomerase: Entas_2470.
* 4-Fluoromuconolactone <=> 2-Maleylacetate. 4-Fluoromuconolactone + H2O <=> 2-Maleylacetate + Hydrofluoric acid (R08121, EC 3.1.1.45). Catalysed by carboxymethylenebutenolidase: Entas_3673, Entas_4246.
* N-Acetyl-D-galactosamine <=> N-Acetyl-D-galactosamine 6-phosphate. N-Acetyl-D-galactosamine + Protein N(pi)-phospho-L-histidine <=> N-Acetyl-D-galactosamine 6-phosphate + Protein histidine (R08366, EC 2.7.1.-). Catalysed by N-acetylgalactosamine PTS system EIIA component: Entas_3806; N-acetylgalactosamine PTS system EIIB component: Entas_2864, Entas_3803; N-acetylgalactosamine PTS system EIIC component: Entas_3804; N-acetylgalactosamine PTS system EIID component: Entas_3805.
* N-Acetyl-D-galactosamine 6-phosphate <=> D-Galactosamine 6-phosphate. N-Acetyl-D-galactosamine 6-phosphate + H2O <=> D-Galactosamine 6-phosphate + Acetate (R05168, EC 3.5.1.-). Catalysed by N-acetylgalactosamine-6-phosphate deacetylase: Entas_3807.
* D-Galactosamine <=> D-Galactosamine 6-phosphate. D-Galactosamine + Protein N(pi)-phospho-L-histidine <=> D-Galactosamine 6-phosphate + Protein histidine (R08367, EC 2.7.1.-). Catalysed by N-acetylgalactosamine PTS system EIIA component: Entas_3806.
* FADH2 <=> FAD. FADH2 + NAD+ <=> FAD + NADH + H+ (R09748, EC 1.5.1.36). Catalysed by flavin reductase (NADH): Entas_0527.
* Reduced riboflavin <=> Riboflavin. Reduced riboflavin + NAD+ <=> Riboflavin + NADH + H+ (R09750, EC 1.5.1.36, 1.5.1.41). Catalysed by flavin reductase (NADH): Entas_0527; NAD(P)H-flavin reductase: Entas_4234.
* 1D-chiro-Inositol <=> 1-Keto-D-chiro-inositol. 1D-chiro-Inositol + NAD+ <=> 1-Keto-D-chiro-inositol + NADH + H+ (R09951, EC 1.1.1.369). Catalysed by myo-inositol 2-dehydrogenase / D-chiro-inositol 1-dehydrogenase: Entas_3221.
* Linamarin <=> Acetone cyanohydrin. Linamarin + H2O <=> Acetone cyanohydrin + beta-D-Glucose (R10040, EC 3.2.1.21). Catalysed by beta-glucosidase: Entas_2894.
* Biotin sulfoxide <=> Biotin. Biotin sulfoxide + NADPH + H+ <=> Biotin + NADP+ + H2O (R10127, EC 1.-.-.-). Catalysed by biotin/methionine sulfoxide reductase: Entas_0196.
* Propane-1,2-diol <=> Hydroxyacetone. Propane-1,2-diol + NAD+ <=> Hydroxyacetone + NADH + H+ (R10717, EC 1.1.1.6). Catalysed by glycerol dehydrogenase: Entas_4326.
* L-Allothreonine <=> L-2-Amino-3-oxobutanoic acid. L-Allothreonine + NADP+ <=> L-2-Amino-3-oxobutanoic acid + NADPH + H+ (R10851, EC 1.1.1.381). Catalysed by 3-hydroxy acid dehydrogenase / malonic semialdehyde reductase: Entas_2013.
* (S)-2-Aminobutanoate <=> 2-Oxobutanoate. (S)-2-Aminobutanoate + 2-Oxoglutarate <=> 2-Oxobutanoate + L-Glutamate (R10991, EC 2.6.1.42). Catalysed by branched-chain amino acid aminotransferase: Entas_4300.
* (S)-2-Aminobutanoate <=> gamma-L-Glutamyl-L-2-aminobutyrate. ATP + L-Glutamate + (S)-2-Aminobutanoate <=> ADP + Orthophosphate + gamma-L-Glutamyl-L-2-aminobutyrate (R10993, EC 6.3.2.2). Catalysed by glutamate---cysteine ligase: Entas_3400.
* gamma-L-Glutamyl-L-2-aminobutyrate <=> Ophthalmate. ATP + gamma-L-Glutamyl-L-2-aminobutyrate + Glycine <=> ADP + Orthophosphate + Ophthalmate (R10994, EC 6.3.2.3). Catalysed by glutathione synthase: Entas_3617.
* (R)-Lipoate <=> Enzyme N6-(lipoyl)lysine. ATP + (R)-Lipoate + [Lipoyl-carrier protein]-L-lysine <=> Protein N6-(lipoyl)lysine + AMP + Diphosphate (R11143, EC 6.3.1.20). Catalysed by lipoate---protein ligase: Entas_0591.
* Oxamate <=> Oxalate. Oxamate + H2O <=> Oxalate + Ammonia (R11617, EC 3.5.1.126). Catalysed by oxamate amidohydrolase: Entas_1505.
* H. pylori KDO2-lipid IVA <=> Stearoyl-KDO2-lipid IVA. Octadecanoyl-[acyl-carrier protein] + H. pylori KDO2-lipid IVA <=> Stearoyl-KDO2-lipid IVA + Acyl-carrier protein (R12193, EC 2.3.1.-). Catalysed by Kdo2-lipid IVA lauroyltransferase/acyltransferase: Entas_1587.
* Acyl-[acyl-carrier protein] <=> Acyl phosphate. Acyl-[acyl-carrier protein] + Orthophosphate <=> Acyl phosphate + Acyl-carrier protein (R12240, EC 2.3.1.274). Catalysed by phosphate acyltransferase: Entas_1623.
* (R)-Lipoate <=> Lipoylprotein. ATP + (R)-Lipoate + Glycine cleavage system H <=> Lipoylprotein + AMP + Diphosphate (R12433, EC 6.3.1.20). Catalysed by lipoate---protein ligase: Entas_0591.
* Dihydrolipoate <=> Dihydrolipoyl-AMP. ATP + Dihydrolipoate <=> Dihydrolipoyl-AMP + Diphosphate (R12434). Catalysed by lipoate---protein ligase: Entas_0591.
* Daidzin <=> Daidzein. Daidzin + H2O <=> Daidzein + beta-D-Glucose (R13051, EC 3.2.1.21). Catalysed by beta-glucosidase: Entas_2894.
* Acyl-[acyl-carrier protein] + Malonyl-[acyl-carrier protein] <=> 3-Oxoacyl-[acyl-carrier protein] + CO2 + Acyl-carrier protein (R02768, EC 2.3.1.179, 2.3.1.41). Catalysed by 3-oxoacyl-[acyl-carrier-protein] synthase I: Entas_3044; 3-oxoacyl-[acyl-carrier-protein] synthase II: Entas_1628.

[Other genes on the map]
* Entas_1213: cyd operon protein YbgT [K00424; EC 7.1.1.7]
* Entas_4433: ATP synthase subunit a [K02108]
* Entas_4435: ATP synthase subunit b [K02109]
* Entas_4434: ATP synthase subunit c [K02110]
* Entas_4437: ATP synthase subunit alpha [K02111; EC 7.1.2.2, 7.2.2.1]
* Entas_4439: ATP synthase subunit beta [K02112; EC 7.1.2.2, 7.2.2.1]
* Entas_4436: ATP synthase subunit delta [K02113]
* Entas_4440: ATP synthase F1, epsilon subunit [K02114]
* Entas_4438: ATP synthase gamma chain [K02115]
* Entas_0930: cytochrome o ubiquinol oxidase, subunit III [K02299]
* Entas_0929: cytochrome o ubiquinol oxidase subunit IV [K02300]
* Entas_1173: Glucosamine-6-phosphate deaminase [K02564; EC 3.5.99.6]
* Entas_0121: lipopolysaccharide heptosyltransferase I [K02841; EC 2.4.99.23]
* Entas_0122: lipopolysaccharide heptosyltransferase II [K02843; EC 2.4.99.24]
* Entas_0119: glycosyl transferase group 1 [K02844; EC 2.4.1.-]
* Entas_0127: O-antigen polymerase [K02847; EC 2.4.99.26]
* Entas_0120: lipopolysaccharide heptosyltransferase III [K02849; EC 2.4.99.25]
* Entas_0684: penicillin-binding protein transpeptidase [K03587; EC 3.4.16.4]
* Entas_2530: penicillin-binding protein transpeptidase [K03587; EC 3.4.16.4]
* Entas_3894: Monofunctional biosynthetic peptidoglycan transglycosylase [K03814; EC 2.4.99.28]
* Entas_1642: FAD-dependent pyridine nucleotide-disulfide oxidoreductase [K03885; EC 1.6.5.9]
* Entas_2208: FAD-dependent pyridine nucleotide-disulfide oxidoreductase [K03885; EC 1.6.5.9]
* Entas_0743: penicillin-binding protein 1B [K05365; EC 2.4.99.28, 3.4.16.4]
* Entas_4092: penicillin-binding protein, 1A family [K05366; EC 2.4.99.28, 3.4.16.4]
* Entas_3242: penicillin-binding protein 1C [K05367; EC 2.4.99.28]
* Entas_1150: penicillin-binding protein 2 [K05515; EC 3.4.16.4]
* Entas_1147: peptidase S11 D-alanyl-D-alanine carboxypeptidase 1 [K07258; EC 3.4.16.4]
* Entas_1325: peptidase S11 D-alanyl-D-alanine carboxypeptidase 1 [K07258; EC 3.4.16.4]
* Entas_2781: peptidase S11 D-alanyl-D-alanine carboxypeptidase 1 [K07258; EC 3.4.16.4]
* Entas_3867: D-alanyl-D-alanine carboxypeptidase/D-alanyl-D-alanine-endopeptidase [K07259; EC 3.4.16.4, 3.4.21.-]
* Entas_4396: glycoside hydrolase family 31 [K15922; EC 3.2.1.199]
* Entas_3823: Sterol-binding domain protein [K24843]
* Entas_2507: fumarylacetoacetate (FAA) hydrolase [K29029; EC 5.3.2.2]
* Entas_0139: L-lactate dehydrogenase (cytochrome) [K29125; EC 1.1.5.15]

[Modules complete in this genome]
* Valine/isoleucine biosynthesis, pyruvate => valine / 2-oxobutanoate => isoleucine (M00019)
* Serine biosynthesis, glycerate-3P => serine (M00020)
* Cysteine biosynthesis, serine => cysteine (M00021)
* Shikimate pathway, phosphoenolpyruvate + erythrose-4P => chorismate (M00022)
* Tryptophan biosynthesis, chorismate => tryptophan (M00023)
* Phenylalanine biosynthesis, chorismate => phenylpyruvate => phenylalanine (M00024)
* Tyrosine biosynthesis, chorismate => HPP => tyrosine (M00025)
* Riboflavin biosynthesis, plants and bacteria, GTP => riboflavin/FMN/FAD (M00125)
* Tetrahydrofolate biosynthesis, GTP => THF (M00126)
* Fumarate reductase, prokaryotes (M00150)
* C10-C20 isoprenoid biosynthesis, bacteria (M00364)
* Histidine biosynthesis, PRPP => histidine (M00026)
* Ornithine biosynthesis, glutamate => ornithine (M00028)
* Thiamine biosynthesis, prokaryotes, AIR (+ DXP/tyrosine) => TMP/TPP (M00127)
* De novo purine biosynthesis, PRPP + glutamine => IMP (M00048)
* Adenine ribonucleotide biosynthesis, IMP => ADP,ATP (M00049)
* Guanine ribonucleotide biosynthesis, IMP => GDP,GTP (M00050)
* De novo pyrimidine biosynthesis, glutamine (+ PRPP) => UMP (M00051)
* Pyrimidine ribonucleotide biosynthesis, UMP => UDP/UTP,CDP/CTP (M00052)
* Polyamine biosynthesis, arginine => ornithine => putrescine (M00134)
* Deoxyribonucleotide biosynthesis, ADP/GDP/CDP/UDP => dATP/dGTP/dCTP/dUTP (M00053)
* Methionine salvage pathway (M00034)
* beta-Oxidation, acyl-CoA synthesis (M00086)
* Polyamine biosynthesis, arginine => agmatine => putrescine => spermidine (M00133)
* KDO2-lipid A biosynthesis, Raetz pathway, LpxL-LpxM type (M00060)
* Glucuronate degradation, glucuronate => pyruvate + glyceraldehyde-3P (M00061)
* CMP-KDO biosynthesis, ribulose-5P => CMP-KDO (M00063)
* ADP-LDmanHep biosynthesis, sedoheptulose-7P => ADP-LDmanHep (M00064)
* Cytochrome bd ubiquinol oxidase (M00153)
* Cysteine biosynthesis, homocysteine + serine => cysteine (M00338)
* Histidine degradation, histidine => N-formiminoglutamate => glutamate (M00045)
* NADH:quinone oxidoreductase, prokaryotes (M00144)
* Succinate dehydrogenase, prokaryotes (M00149)
* Citrate cycle, first carbon oxidation, oxaloacetate => 2-oxoglutarate (M00010)
* Citrate cycle, second carbon oxidation, 2-oxoglutarate => oxaloacetate (M00011)
* Glyoxylate cycle (M00012)
* Glycolysis, core module involving three-carbon compounds (M00002)
* Gluconeogenesis, oxaloacetate => fructose-6P (M00003)
* Pentose phosphate pathway (Pentose phosphate cycle) (M00004)
* PRPP biosynthesis, ribose-5P => PRPP (M00005)
* Pentose phosphate pathway, oxidative phase, glucose-6P => ribulose-5P (M00006)
* Glycolysis (Embden-Meyerhof pathway), glucose => pyruvate (M00001)
* NAD biosynthesis, aspartate => quinolinate => NAD (M00115)
* Menaquinone biosynthesis, chorismate (+ polyprenyl-PP) => menaquinol (M00116)
* Ubiquinone biosynthesis, prokaryotes, chorismate (+ polyprenyl-PP) => ubiquinol (M00117)
* Glutathione biosynthesis, glutamate => glutathione (M00118)
* Pantothenate biosynthesis, valine/L-aspartate => pantothenate (M00119)
* Pentose phosphate pathway, non-oxidative phase, fructose-6P => ribose-5P (M00007)
* Entner-Doudoroff pathway, glucose-6P => glyceraldehyde-3P + pyruvate (M00008)
* Citrate cycle (TCA cycle, Krebs cycle) (M00009)
* Proline biosynthesis, glutamate => proline (M00015)
* Lysine biosynthesis, succinyl-DAP pathway, aspartate => lysine (M00016)
* Methionine biosynthesis, aspartate => homoserine => methionine (M00017)
* Threonine biosynthesis, aspartate => homoserine => threonine (M00018)
* Coenzyme A biosynthesis, pantothenate => CoA (M00120)
* Heme biosynthesis, plants and bacteria, glutamate => heme (M00121)
* Biotin biosynthesis, pimeloyl-ACP/CoA => biotin (M00123)
* Pyridoxal phosphate biosynthesis, erythrose-4P => pyridoxal-P (M00124)
* C5 isoprenoid biosynthesis, non-mevalonate pathway (M00096)
* Assimilatory sulfate reduction, sulfate => H2S (M00176)
* Homoprotocatechuate degradation, homoprotocatechuate => 2-oxohept-3-enedioate (M00533)
* UDP-Glc biosynthesis, Glc => UDP-Glc (M00549)
* Ascorbate degradation, ascorbate => D-xylulose-5P (M00550)
* Glycine cleavage system (M00621)
* Galactose degradation, Leloir pathway, galactose => alpha-D-glucose-1P (M00632)
* Und-P-alpha-L-Ara4N biosynthesis, UDP-Glc => UDP-L-Ara4FN => Und-P-alpha-L-Ara4N (M00761)
* Cytochrome o ubiquinol oxidase (M00417)
* Assimilatory nitrate reduction, nitrate => ammonia (M00531)
* UDP-Gal biosynthesis, Gal => UDP-Gal (M00554)
* Dissimilatory nitrate reduction, nitrate => ammonia (M00530)
* Catechol ortho-cleavage, catechol => 3-oxoadipate (M00568)
* Isoleucine biosynthesis, threonine => 2-oxobutanoate => isoleucine (M00570)
* Pimeloyl-ACP biosynthesis, BioC-BioH pathway, malonyl-ACP => pimeloyl-ACP (M00572)
* Galacturonate degradation, bacteria, galacturonate => pyruvate + glyceraldehyde-3P (M00631)
* F-type ATPase, prokaryotes and chloroplasts (M00157)
* Phosphate acetyltransferase-acetate kinase pathway, acetyl-CoA => acetate (M00579)
* Leucine biosynthesis, 2-oxoisovalerate => 2-oxoisocaproate (M00432)
* Fatty acid biosynthesis, initiation (M00082)
* Fatty acid biosynthesis, elongation (M00083)
* CAM (Crassulacean acid metabolism), dark (M00168)
* Pyruvate oxidation, pyruvate => acetyl-CoA (M00307)
* beta-Oxidation (M00087)
* Phosphatidylethanolamine (PE) biosynthesis, PA => PS => PE (M00093)
* Arginine biosynthesis, ornithine => arginine (M00844)
* Siroheme biosynthesis, glutamyl-tRNA => siroheme (M00846)
* Glycogen degradation, glycogen => glucose-6P (M00855)
* Glycogen biosynthesis, glucose-1P => glycogen/starch (M00854)
* Arginine succinyltransferase pathway, arginine => glutamate (M00879)
* Lipoic acid biosynthesis, plants and bacteria, octanoyl-ACP => dihydrolipoyl-E2/H (M00881)
* Molybdenum cofactor biosynthesis, GTP => molybdenum cofactor (M00880)
* Phenylacetate degradation, phenylaxetate => acetyl-CoA/succinyl-CoA (M00878)
* Pyrimidine deoxyribonucleotide biosynthesis, UDP => dTTP (M00938)
* Pyrimidine degradation, uracil => 3-hydroxypropanoate (M00939)
* Hydroxyproline degradation, trans-4-hydroxy-L-proline => 2-oxoglutarate (M00948)
* Proline degradation, proline => glutamate (M00970)
* UDP-GlcNAc biosynthesis, prokaryotes, Fru-6P => UDP-GlcNAc (M00909)
* Thiamine salvage pathway, HMP/HET => TMP (M00899)
* Ubiquinone biosynthesis, O2-independent, prokaryotes, chorismate (+ polyprenyl-PP) => ubiquinol (M00989)
* UDP-MurNAc biosynthesis, Fru-6P => UDP-MurNAc (M00995)
* GDP-L-Fuc biosynthesis, GDP-Man => GDP-L-Fuc (M01016)
* PreQ1 biosynthesis, GTP => 7-Aminomethyl-7-deazaguanine (M00988)
* UDP-GlcA/GalA biosynthesis, UDP-Glc => UDP-GlcA => UDP-GalA (M00999)
* Sulfoquinovose degradation, sulfoglycolytic Embden-Meyerhof pathway, beta-sulfoquinovose => (S)-DHPS (M01049)
* UDP-ManNAcA biosynthesis, UDP-GlcNAc => UDP-ManNAcA (M01014)
* dTDP-D-Fuc4NAc biosynthesis, Glc-1P => dTDP-D-Fuc4NAc (M01025)
* GDP-Man biosynthesis, Fru-6P => GDP-Man (M01000)

[Related pathways]
* Glycolysis / Gluconeogenesis; Citrate cycle (TCA cycle); Pentose phosphate pathway; Pentose and glucuronate interconversions; Fructose and mannose metabolism; Galactose metabolism; Ascorbate and aldarate metabolism; Fatty acid biosynthesis; Fatty acid degradation; Ubiquinone and other terpenoid-quinone biosynthesis; Oxidative phosphorylation; Arginine biosynthesis; Purine metabolism; Pyrimidine metabolism; Alanine, aspartate and glutamate metabolism; Glycine, serine and threonine metabolism; Monobactam biosynthesis; Cysteine and methionine metabolism; Valine, leucine and isoleucine degradation; Valine, leucine and isoleucine biosynthesis; Lysine biosynthesis; Lysine degradation; Arginine and proline metabolism; Carbapenem biosynthesis; Histidine metabolism; Tyrosine metabolism; Phenylalanine metabolism; Chlorocyclohexane and chlorobenzene degradation; Benzoate degradation; Fluorobenzoate degradation; Tryptophan metabolism; Phenylalanine, tyrosine and tryptophan biosynthesis; Novobiocin biosynthesis; Phenazine biosynthesis; beta-Alanine metabolism; Taurine and hypotaurine metabolism; Phosphonate and phosphinate metabolism; Selenocompound metabolism; Cyanoamino acid metabolism; D-Amino acid metabolism; Glutathione metabolism; Starch and sucrose metabolism; Other glycan degradation; Amino sugar and nucleotide sugar metabolism; Streptomycin biosynthesis; Polyketide sugar unit biosynthesis; Acarbose and validamycin biosynthesis; Lipopolysaccharide biosynthesis; O-Antigen nucleotide sugar biosynthesis; O-Antigen repeat unit biosynthesis; Exopolysaccharide biosynthesis; Peptidoglycan biosynthesis; Teichoic acid biosynthesis; Glycerolipid metabolism; Inositol phosphate metabolism; Glycerophospholipid metabolism; Ether lipid metabolism; alpha-Linolenic acid metabolism; Sphingolipid metabolism; Pyruvate metabolism; Toluene degradation; Chloroalkane and chloroalkene degradation; Naphthalene degradation; Aminobenzoate degradation; Glyoxylate and dicarboxylate metabolism; Nitrotoluene degradation; Propanoate metabolism; Styrene degradation; Butanoate metabolism; C5-Branched dibasic acid metabolism; One carbon pool by folate; Methane metabolism; Carbon fixation by Calvin cycle; Other carbon fixation pathways; Thiamine metabolism; Riboflavin metabolism; Vitamin B6 metabolism; Nicotinate and nicotinamide metabolism; Pantothenate and CoA biosynthesis; Biotin metabolism; Lipoic acid metabolism; Folate biosynthesis; Atrazine degradation; Porphyrin metabolism; Terpenoid backbone biosynthesis; Pinene, camphor and geraniol degradation; Nitrogen metabolism; Sulfur metabolism; Caprolactam degradation; Degradation of flavonoids; Biosynthesis of various plant secondary metabolites; Biosynthesis of unsaturated fatty acids; Biosynthesis of siderophore group nonribosomal peptides
